A KEGG organism pathway
Organism: Pasteurella multocida subsp. multocida 3480 (Prokaryotes > Bacteria > other Gammaproteobacteria > Pasteurella)
The steps and any description are KEGG's general ones. This genome's genes are matched to them by orthology.

Interactions and regulation (reference wiring, genes placed by orthology)
NT08PM_0346 [sapA] binds NT08PM_0345 [sapB].
NT08PM_1507 [cpxA] activates NT08PM_1508 [cpxR].
NT08PM_1508 [cpxR] induces expression of NT08PM_0354 [amiABC] and NT08PM_1139 [dsbA]/NT08PM_1594 [dsbA].
NT08PM_0343 [sapD] binds NT08PM_0345 [sapB].
NT08PM_0342 [sapF] binds NT08PM_0344 [sapC].
NT08PM_0029 [acrA] binds NT08PM_0032 [acrB].
NT08PM_1411 [lpxA] activates KDO2-lipid A.

Genes
NT08PM_0184: protein YjdB [K03760; EC 2.7.8.43]
NT08PM_0346: bacterial extracellular solute-binding protein, putative [K19226]
NT08PM_0345: peptide transport system permease protein, putative [K19227]
NT08PM_0344: peptide transport system permease protein, putative [K19228]
NT08PM_0343: peptide transport system ATP-binding protein, putative [K19229]
NT08PM_0342: peptide transport system ATP-binding protein, putative [K19230]
NT08PM_1507: CpxA [K07640; EC 2.7.13.3]
NT08PM_1508: CpxR [K07662]
NT08PM_0354: AmiC protein [K01448; EC 3.5.1.28]
NT08PM_1139: TrxA protein [K03673; EC 1.8.4.15]
NT08PM_1594: DsbA [K03673; EC 1.8.4.15]
NT08PM_0029: hypothetical protein [K03585]
NT08PM_0032: acriflavine resistance protein, putative [K18138]
NT08PM_1411: acyl-[acyl-carrier-protein]--UDP-N-acetylglucosamine O-acyltransferase [K00677; EC 2.3.1.129]

Name of this pathway: Cationic antimicrobial peptide (CAMP) resistance - Pasteurella multocida subsp. multocida 3480
KEGG pathway pul01503
Class: Human Diseases > Drug resistance: antimicrobial
